A KEGG organism pathway
Organism: Melissococcus plutonius DAT561 (Prokaryotes > Bacteria > Bacilli > Melissococcus)
Derived from the reference map by orthology, which does not show that the pathway is active here.

Interactions and regulation (reference wiring, genes placed by orthology)
  Key: -> activation, -| inhibition, => induced expression, =| repressed expression, --- binding, -+- dissociation, ..> indirect effect, -/- lost interaction, ... state change.
  MPD5_1274 [ptsI] -> MPD5_1275 [ptsH] (phosphorylation)
  MPD5_1275 [ptsH] -> MPD5_1548 [crr]; MPD5_0850 [nagE]; MPD5_1552 [scrA]; MPD5_0490 [bglF]/MPD5_1464 [bglF]/MPD5_1480 [bglF]; the complex of MPD5_1714 [lacE] + MPD5_1713 [lacF]; the complex of MPD5_0659 [celB] group (MPD5_0659 [celB], MPD5_1147 [celB], MPD5_1514 [celB], MPD5_1703 [celB]) + MPD5_0658 [celA]/MPD5_1149 [celA]/MPD5_1515 [celA] + MPD5_0662 [celC]/MPD5_1148 [celC]; the complex of MPD5_0019 [manZ]/MPD5_1484 [manZ] + MPD5_0018 [manY]/MPD5_1485 [manY] + MPD5_1483 [manXa]/MPD5_0016 [manX]/MPD5_0017 [manX]; MPD5_0488 [srlB]; the complex of MPD5_1555 [ulaA] + MPD5_1556 [ulaB]; the complex of MPD5_1284 [gfrD] + MPD5_1285 [gfrC] + MPD5_1286 [gfrB] + MPD5_1287 [gfrA] (phosphorylation)
  MPD5_1548 [crr] is linked to D-Glucose 6-phosphate (relation type not given)
  The complex of MPD5_0019 [manZ]/MPD5_1484 [manZ] + MPD5_0018 [manY]/MPD5_1485 [manY] + MPD5_1483 [manXa]/MPD5_0016 [manX]/MPD5_0017 [manX] is linked to D-Mannose 6-phosphate (relation type not given)
  MPD5_0850 [nagE] is linked to N-Acetyl-D-glucosamine 6-phosphate (relation type not given)
  MPD5_1548 [crr] is linked to Maltose 6'-phosphate/D-Glucose 6-phosphate (relation type not given)
  The complex of MPD5_1284 [gfrD] + MPD5_1285 [gfrC] + MPD5_1286 [gfrB] + MPD5_1287 [gfrA] is linked to Fructoselysine 6-phosphate/Glucoselysine-6-phosphate (relation type not given)
  MPD5_0490 [bglF]/MPD5_1464 [bglF]/MPD5_1480 [bglF] is linked to Arbutin 6-phosphate/Salicin 6-phosphate (relation type not given)
  MPD5_1552 [scrA] is linked to Sucrose 6-phosphate (relation type not given)
  MPD5_1548 [crr] is linked to Arbutin 6-phosphate/Salicin 6-phosphate/6-Phospho-beta-D-glucosyl-(1,4)-D-glucose (relation type not given)
  MPD5_1548 [crr] is linked to N-Acetylmuramic acid 6-phosphate (relation type not given)
  MPD5_1548 [crr] is linked to alpha,alpha'-Trehalose 6-phosphate (relation type not given)
  MPD5_0488 [srlB] is linked to Sorbitol 6-phosphate (relation type not given)
  The complex of MPD5_1714 [lacE] + MPD5_1713 [lacF] is linked to Lactose 6'-phosphate (relation type not given)
  The complex of MPD5_1555 [ulaA] + MPD5_1556 [ulaB] is linked to L-Ascorbate 6-phosphate (relation type not given)
  The complex of MPD5_0659 [celB] group + MPD5_0658 [celA]/MPD5_1149 [celA]/MPD5_1515 [celA] + MPD5_0662 [celC]/MPD5_1148 [celC] is linked to N,N'-Diacetylchitobiose 6'-phosphate/6-Phospho-beta-D-glucosyl-(1,4)-D-glucose (relation type not given)
  MPD5_1275 [ptsH] -> MPD5_1272 [fruA] (phosphorylation)
  D-Glucose is linked to MPD5_1548 [crr] (relation type not given)
  D-Mannose is linked to the complex of MPD5_0019 [manZ]/MPD5_1484 [manZ] + MPD5_0018 [manY]/MPD5_1485 [manY] + MPD5_1483 [manXa]/MPD5_0016 [manX]/MPD5_0017 [manX] (relation type not given)
  MPD5_1271 [fruK] is linked to beta-D-Fructose 1,6-bisphosphate (relation type not given)
  N-Acetyl-D-glucosamine is linked to MPD5_0850 [nagE] (relation type not given)
  Maltose/D-Glucose is linked to MPD5_1548 [crr] (relation type not given)
  Fructoselysine/Glucoselysine is linked to the complex of MPD5_1284 [gfrD] + MPD5_1285 [gfrC] + MPD5_1286 [gfrB] + MPD5_1287 [gfrA] (relation type not given)
  Sucrose is linked to MPD5_1552 [scrA] (relation type not given)
  Arbutin/Salicin is linked to MPD5_0490 [bglF]/MPD5_1464 [bglF]/MPD5_1480 [bglF] (relation type not given)
  Arbutin/Salicin/Cellobiose is linked to MPD5_1548 [crr] (relation type not given)
  alpha,alpha-Trehalose is linked to MPD5_1548 [crr] (relation type not given)
  N-Acetylmuramate is linked to MPD5_1548 [crr] (relation type not given)
  D-Sorbitol is linked to MPD5_0488 [srlB] (relation type not given)
  Lactose is linked to the complex of MPD5_1714 [lacE] + MPD5_1713 [lacF] (relation type not given)
  Ascorbate is linked to the complex of MPD5_1555 [ulaA] + MPD5_1556 [ulaB] (relation type not given)
  Cellobiose/Chitobiose is linked to the complex of MPD5_0659 [celB] group + MPD5_0658 [celA]/MPD5_1149 [celA]/MPD5_1515 [celA] + MPD5_0662 [celC]/MPD5_1148 [celC] (relation type not given)

Genes
  MPD5_1274: phosphoenol pyruvate-protein phosphotransferase of PTS system [K08483; EC 2.7.3.9]
  MPD5_1275: phosphocarrier protein of PTS system [K02784]
  MPD5_1548: PTS system N-acetylglucosamine-specific transporter subunit IIABC [K02777; EC 2.7.1.-]
  MPD5_0850: PTS system N-acetylglucosamine-specific transporter subunit IIA / PTS system N-acetylglucosamine-specific transporter subunit IIB / PTS system N-acetylglucosamine-specific transporter subunit IIC [K02804; EC 2.7.1.193]
  MPD5_1552: PTS system sucrose-specific transporter subunit IIBC [K02810; EC 2.7.1.211]
  MPD5_0490: PTS system beta-glucoside-specific transporter subunit IIBCA [K02757; EC 2.7.1.-]
  MPD5_1464: PTS system beta-glucoside-specific transporter subunit IIBCA [K02757; EC 2.7.1.-]
  MPD5_1480: PTS system beta-glucoside-specific transporter subunit IIABC [K02757; EC 2.7.1.-]
  MPD5_1713: phosphotransferase system PTS protein [K02786; EC 2.7.1.207]
  MPD5_1714: PTS system, cellobiose-specific IIC component [K02788; EC 2.7.1.207]
  MPD5_0662: PTS system cellobiose-specific transporter subunit IIA [K02759; EC 2.7.1.196, 2.7.1.205]
  MPD5_1148: PTS system cellobiose-specific transporter subunit IIA [K02759; EC 2.7.1.196, 2.7.1.205]
  MPD5_0658: PTS system diacetylchitobiose-specific transporter subunit IIB [K02760; EC 2.7.1.196, 2.7.1.205]
  MPD5_1149: PTS system cellobiose-specific transporter subunit IIB [K02760; EC 2.7.1.196, 2.7.1.205]
  MPD5_1515: PTS system protein, cellobiose-specific IIB component [K02760; EC 2.7.1.196, 2.7.1.205]
  MPD5_0659: PTS system cellobiose-specific transporter subunit IIC [K02761]
  MPD5_1147: PTS system cellobiose-specific transporter subunit IIC [K02761]
  MPD5_1514: PTS system protein, cellobiose-specific IIC component [K02761]
  MPD5_1703: PTS system, cellobiose-specific IIC component [K02761]
  MPD5_1483: PTS system, IIA component [K02793; EC 2.7.1.191]
  MPD5_0016: PTS system transporter subunit IIB [K02794; EC 2.7.1.191]
  MPD5_0017: PTS system mannose-specific transporter subunit IIBA [K02794; EC 2.7.1.191]
  MPD5_0018: PTS system mannose-specific transporter subunit IIC [K02795]
  MPD5_1485: PTS system, IIC component [K02795]
  MPD5_0019: PTS system mannose-specific transporter subunit IID [K02796]
  MPD5_1484: PTS system, IID component [K02796]
  MPD5_1287: PTS system mannose-specific transporter subunit IIA [K19506; EC 2.7.1.-]
  MPD5_1286: PTS system mannose-specific transporter subunit IIB [K19507; EC 2.7.1.-]
  MPD5_1285: PTS system mannose-specific transporter subunit IIC [K19508]
  MPD5_1284: PTS system mannose-specific transporter subunit IID [K19509]
  MPD5_0488: PTS system glucitol/sorbitol-specific transporter subunit IIA [K02781; EC 2.7.1.198]
  MPD5_1556: PTS sysytem mannitol-specific transporter subunit IIB [K02822; EC 2.7.1.194]
  MPD5_1555: putative transport protein SgaT [K03475]
  MPD5_1272: PTS system fructose-specific transporter subunit IIABC [K02770; EC 2.7.1.202]
  MPD5_1271: tagatose-6-phosphate kinase/1-phosphofructokinase [K00882; EC 2.7.1.56]

Name of this pathway: Phosphotransferase system (PTS) - Melissococcus plutonius DAT561
KEGG pathway mpx02060
Class: Environmental Information Processing > Membrane transport
